Novobiocin biosynthesis in Campylobacter jejuni subsp. jejuni (strain S3)
Subsystem of Path2Models BMID000000142668, a genome-scale metabolic model of Campylobacter jejuni subsp. jejuni (strain S3). It holds 2 reactions and 3 genes.
The model assigns no subsystems; reactions are grouped by the KEGG pathway of their KEGG reaction, so a group may be only a fragment of its pathway. Arrows are two-way because the pipeline did not curate directions.

reaction | equation | compartment | EC | gene rule | PMID
MNXR32524_i: L-tyrosine:2-oxoglutarate aminotransferase | 2-oxoglutarate + L-tyrosine zwitterion ⇌ 3-(4-hydroxyphenyl)pyruvate + L-glutamate | intracellular | 2.6.1.1, 2.6.1.5, 2.6.1.57, 2.6.1.9 | CJS3_0810 or CJS3_0303 | -
MNXR4402_i: Prephenate:NAD+ oxidoreductase(decarboxylating) | prephenate + NAD(+) ⇌ NADH(2-) + CO(2) + 3-(4-hydroxyphenyl)pyruvate | intracellular | 1.3.1.12, 1.3.1.43, 1.3.1.52 | CJS3_0129 | -